UDP-alpha-D-galactose biosynthesis in an organism or community that the file does not name
Subsystem of filtered-Reactions.tbl (DriesClose/Validation-PaRMMoSaHN), a genome-scale metabolic model of an organism or community that the file does not name. It holds 3 reactions and 2 genes.

reaction | equation | compartment | EC | gene rule | PMID
rxn00214_c0: UDPglucose 4-epimerase | UDP-glucose <=> UDP-galactose | cytosol | 5.1.3.2 | MAHDIM_11410 | -
rxn00295_c0: UDP-N-acetyl-D-glucosamine 4-epimerase | UDP-N-acetylglucosamine <=> UDP-N-acetyl-D-galactosamine | cytosol | 5.1.3.2 | MAHDIM_01670 or MAHDIM_11410 | -
rxn02138_c0: dTDPglucose 4-epimerase | dTDPglucose <=> dTDP-galactose | cytosol | 5.1.3.2 | MAHDIM_11410 | -

Genes: MAHDIM_11410, MAHDIM_01670